Lactobacillus crispatus strain UMNLC25 (Tjmoutinho/Lactobacillus): Thiamine metabolism
Organism: Lactobacillus crispatus
6 reactions and 6 genes.
The model file names no subsystems; reactions are grouped by the subsystem or pathway that their identifiers have in BiGG, VMH, KEGG or MetaCyc, so a group may be only a fragment of its pathway.

reaction | equation | compartment | EC | gene rule | PMID
rxn00440_c: ATP:thiamine diphosphotransferase | ATP + Thiamin ⇌ AMP + TPP + H+ | cytosol | 2.7.6.2 | 47770__SBML_DOTXSBML_DOT__peg_._1532 | -
rxn00438_c: ATP:thiamin-phosphate phosphotransferase | ATP + H+ + Thiamine phosphate ⇌ ADP + TPP | cytosol | 2.7.4.16 | 47770__SBML_DOTXSBML_DOT__peg_._184 | -
rxn01537_c: Thiamin hydrolase | H2O + Thiamin → H+ + Toxopyrimidine + 4-Methyl-5--2-hydroxyethyl-thiazole | cytosol | 3.5.99.2 | 47770__SBML_DOTXSBML_DOT__peg_._732 | -
rxn02484_c: ATP:4-amino-5-hydroxymethyl-2-methylpyrimidine 5-phosphotransferase | ATP + Toxopyrimidine ⇌ ADP + H+ + 4-Amino-5-phosphomethyl-2-methylpyrimidine | cytosol | 2.7.1.49 | 47770__SBML_DOTXSBML_DOT__peg_._808 | -
rxn03108_c: ATP:4-amino-2-methyl-5-phosphomethylpyrimidine phosphotransferase | ATP + H+ + 4-Amino-5-phosphomethyl-2-methylpyrimidine ⇌ ADP + 4-Amino-2-methyl-5-diphosphomethylpyrimidine | cytosol | 2.7.4.7 | 47770__SBML_DOTXSBML_DOT__peg_._808 | -
rxn03909_c: 1-Deoxy-D-xylulose-5-phosphate pyruvate-lyase (carboxylating) | Pyruvate + H+ + Glyceraldehyde3-phosphate → CO2 + 1-deoxy-D-xylulose5-phosphate | cytosol | 2.2.1.7 | 47770__SBML_DOTXSBML_DOT__peg_._1677 or 47770__SBML_DOTXSBML_DOT__peg_._487 | -

Genes: 47770__SBML_DOTXSBML_DOT__peg_._808, 47770__SBML_DOTXSBML_DOT__peg_._1532, 47770__SBML_DOTXSBML_DOT__peg_._732, 47770__SBML_DOTXSBML_DOT__peg_._1677, 47770__SBML_DOTXSBML_DOT__peg_._487, 47770__SBML_DOTXSBML_DOT__peg_._184